A KEGG organism pathway
Organism: Streptomyces malaysiensis subsp. malaysiensis DSM 4137 (Prokaryotes > Bacteria > Actinomycetota > Streptomyces)
The steps and any description are KEGG's general ones. This genome's genes are matched to them by orthology.

[Reactions]
- Dolichyl phosphate D-mannose + [Protein]-L-serine <=> Dolichyl phosphate + G13027 (R07620, EC 2.4.1.109). Catalysed by dolichyl-phosphate-mannose-protein mannosyltransferase: SMALA_4723.

Name of this pathway: Other types of O-glycan biosynthesis - Streptomyces malaysiensis subsp. malaysiensis DSM 4137
KEGG pathway smal00514
Class: Metabolism > Glycan biosynthesis and metabolism
